TobliquusAS611_SEED_model (emilpaulitz/PCM): Nicotinate and nicotinamide metabolism
Organism: an organism or community that the file does not name
21 reactions and 19 genes.
The model file names no subsystems; reactions are grouped by the subsystem or pathway that their identifiers have in BiGG, VMH, KEGG or MetaCyc, so a group may be only a fragment of its pathway.

1. NAD+ phosphohydrolase (rxn00076_c0), EC 3.6.1.22, 3.6.1.9
   H2O + NAD => AMP + 2 H+ + Nicotinamide ribonucleotide  (cytosol_0)
   Genes: KAF6265328.1 or KAF8069510.1

2. ATP:nicotinamide-nucleotide adenylyltransferase (rxn00105_c0), EC 2.7.7.1, 2.7.7.18
   ATP + Nicotinamide ribonucleotide <=> NAD + PPi  (cytosol_0)
   Genes: KAF8065612.1

3. Nicotinamide D-ribonucleotide phosphoribohydrolase (rxn00940_c0), EC 3.2.2.14, 3.2.2.6
   H2O + Nicotinamide ribonucleotide => H+ + ribose-5-phosphate + Nicotinamide  (cytosol_0)
   Genes: unknown gene

4. Nicotinamide amidohydrolase (rxn00938_c0), EC 3.5.1.19, 3.5.1.4
   H2O + Nicotinamide => NH3 + Niacin  (cytosol_0)
   Genes: unknown gene

5. S-Adenosyl-L-methionine:nicotinate N-methyltransferase (rxn01262_c0), EC 2.1.1.7
   S-Adenosyl-L-methionine + Niacin <=> S-Adenosyl-homocysteine + Gynesine  (cytosol_0)
   Genes: unknown gene

6. Nicotinate D ribonucleotide diphosphate phosphoribosyltransferase (rxn01265_c0), EC 2.4.2.11
   PRPP + Niacin => PPi + Nicotinate ribonucleotide  (cytosol_0)
   Genes: unknown gene

7. ATP:nicotinamide-nucleotide adenylyltransferase (rxn02155_c0), EC 2.7.7.1, 2.7.7.18
   ATP + Nicotinate ribonucleotide <=> PPi + Deamido-NAD  (cytosol_0)
   Genes: KAF8065612.1 or KAF6255532.1

8. deamido NAD plus ammonia ligase AMP forming (rxn00138_c0), EC 6.3.1.5, 6.3.5.1
   ATP + NH3 + Deamido-NAD => NAD + PPi + AMP + 2 H+  (cytosol_0)
   Genes: WOXY01001330.1

9. Nicotinamide ribonucleotide phosphohydrolase (rxn01670_c0), EC 3.1.3.5
   H2O + Nicotinamide ribonucleotide <=> Phosphate + N-Ribosylnicotinamide  (cytosol_0)
   Genes: FNXT01001183.1

10. NAD+ phosphohydrolase (rxn00076_d0), EC 3.6.1.22, 3.6.1.9
   H2O + NAD => AMP + 2 H+  (stroma_0)
   Genes: KAF6265328.1 or KAF8069510.1

11. ATP:NAD+ 2'-phosphotransferase (rxn00077_c0), EC 2.7.1.23
   ATP + NAD => NADP + ADP + H+  (cytosol_0)
   Genes: KAF6262505.1 or KAF8073051.1 or KAF8072709.1 or KAF6261012.1

12. ATP:NAD+ 2'-phosphotransferase (rxn00077_d0), EC 2.7.1.23
   ATP + NAD => NADP + ADP + H+  (stroma_0)
   Genes: KAF6262505.1 or KAF8073051.1 or KAF8072709.1 or KAF6261012.1

13. NADPH:NAD+ oxidoreductase (B-specific) (rxn00083_c0), EC 1.6.1.1, 1.6.1.2, 1.6.1.3
   NAD + NADPH <=> NADH + NADP  (cytosol_0)
   Genes: KAF8072592.1 or KAF6264515.1

14. NADP plus 2 phosphohydrolase (rxn00088_c0), EC 3.1.3.-, 3.1.3.2
   H2O + NADP <=> NAD + Phosphate  (cytosol_0)
   Genes: KAF8071058.1

15. L aspartate oxygen oxidoreductase (rxn00338_c0), EC 1.4.3.16
   O2 + L-Aspartate => H2O2 + H+ + Iminoaspartate  (cytosol_0)
   Genes: WOXY01000187.1

16. glycerone phosphate iminosuccinate alkyltransferase cyclizing (rxn02988_c0), EC 2.5.1.72
   2 H2O + Phosphate + Quinolinate <=> Glycerone-phosphate + Iminoaspartate  (cytosol_0)
   Genes: KAF6252272.1 or KAF8065889.1 or FNXT01001152.1

17. L aspartate oxygen oxidoreductase d0 (rxn00338_d0), EC 1.4.3.16
   O2 + L-Aspartate => H+ + Iminoaspartate  (stroma_0)
   Genes: WOXY01000187.1

18. glycerone phosphate iminosuccinate alkyltransferase cyclizing d0 (rxn02988_d0), EC 2.5.1.72
   2 H2O + Phosphate + Quinolinate <=> Glycerone-phosphate + Iminoaspartate  (stroma_0)
   Genes: KAF6252272.1 or KAF8065889.1 or FNXT01001152.1

19. ATP beta D ribosylnicotinate 5 phosphotransferase (rxn02401_c0), EC 2.7.1.173, 2.7.1.22
   ATP + Nicotinate D-ribonucleoside => ADP + H+ + Nicotinate ribonucleotide  (cytosol_0)
   Genes: unknown gene

20. Nicotinate nucleotide pyrophosphate phosphoribosyltransferase carboxylating (rxn02402_c0), EC 2.4.2.19
   H+ + PRPP + Quinolinate => CO2 + PPi + Nicotinate ribonucleotide  (cytosol_0)
   Genes: KAF6263340.1 or FNXT01000847.1

21. Nicotinate nucleotide pyrophosphate phosphoribosyltransferase carboxylating d0 (rxn02402_d0), EC 2.4.2.19
   H+ + PRPP + Quinolinate => CO2 + PPi  (stroma_0)
   Genes: KAF6263340.1 or FNXT01000847.1